Porphyrin and chlorophyll metabolism in an organism or community that the file does not name
Subsystem of conversion (BioSystemsUM/merlinv4_paper), a genome-scale metabolic model of an organism or community that the file does not name. It holds 21 reactions and 17 genes.
The model file names no subsystems; reactions are grouped by the subsystem or pathway that their identifiers have in BiGG, VMH, KEGG or MetaCyc, so a group may be only a fragment of its pathway.

- S-Adenosyl-L-methionine_C15H23N6O5S + Precorrin 3B_C43H43N4O17 => Precorrin 4_C44H44N4O17 + S-Adenosyl-L-homocysteine_C14H20N6O5S + 2 H+_H in the 4. S-Adenosyl-L-methionine+Precorrin3B=>H++Precorrin4+S-Adenosyl-L-homocysteine (EC 2.1.1.131), encoded by SYNPCC7942_RS09405.
- Nicotinamide adenine dinucleotide - reduced_C21H27N7O14P2 + 2 Iron (Fe3+)_Fe <=> 2 Fe2+ mitochondria_Fe + H+_H + Nicotinamide adenine dinucleotide_C21H26N7O14P2 in the 4. Nicotinamideadeninedinucleotide-reduced+Iron(Fe3+)<=>H++Nicotinamideadeninedinucleotide+Fe2+mitochondria, no gene assigned.
- 2 H+_H + Chlorophyll a_C55H72MgN4O5 => Magnesium_Mg + Pheophytin a_C55H74N4O5 in the 4. H++Chlorophylla=>Magnesium+Pheophytina, no gene assigned.
- H2O H2O_H2O + ATP C10H12N5O13P3_C10H12N5O13P3 + Protoporphyrin_C34H32N4O4 + Magnesium_Mg => Phosphate_HO4P + ADP C10H12N5O10P2_C10H12N5O10P2 + Magnesium protoporphyrin_C34H30MgN4O4 + 3 H+_H in the 4. Magnesium+ATPC10H12N5O13P3+Protoporphyrin+H2OH2O=>Magnesiumprotoporphyrin+H++Phosphate+ADPC10H12N5O10P2 (EC 6.6.1.1), encoded by SYNPCC7942_RS02965.
- 4 Reduced ferredoxin_R + Biliverdin cytosol_C33H32N4O6 + 4 H+_H => 4 Oxidized ferredoxin_R + (3Z)-Phycocyanobilin_C33H36N4O6 in the 4. Biliverdincytosol+H++Reducedferredoxin=>Oxidizedferredoxin+(3Z)-Phycocyanobilin, encoded by SYNPCC7942_RS06275.
- Nicotinamide adenine dinucleotide phosphate - reduced_C21H26N7O17P3 + O2 O2_O2 + 13(1)-Oxo-magnesium-protoporphyrin IX 13-monomethyl ester_C35H31MgN4O5 + H+_H => 2 H2O H2O_H2O + Nicotinamide adenine dinucleotide phosphate_C21H25N7O17P3 + Divinylprotochlorophyllide a_C35H29MgN4O5 in the 4. H++Nicotinamideadeninedinucleotidephosphate-reduced+O2O2+13(1)-Oxo-magnesium-protoporphyrinIX13-monomethylester=>Nicotinamideadeninedinucleotidephosphate+Divinylprotochlorophyllidea+H2OH2O (EC 1.14.13.81), encoded by SYNPCC7942_RS09670.
- Divinylprotochlorophyllide a_C35H29MgN4O5 + Nicotinamide adenine dinucleotide phosphate - reduced_C21H26N7O17P3 + H+_H => Nicotinamide adenine dinucleotide phosphate_C21H25N7O17P3 + Protochlorophyllide_C35H31MgN4O5 in the 4. Divinylprotochlorophyllidea+H++Nicotinamideadeninedinucleotidephosphate-reduced=>Nicotinamideadeninedinucleotidephosphate+Protochlorophyllide (EC 1.3.1.75), encoded by SYNPCC7942_RS06950.
- 2 H2O H2O_H2O + 2 ATP C10H12N5O13P3_C10H12N5O13P3 + 2 Reduced ferredoxin_R + Protochlorophyllide_C35H31MgN4O5 => 2 Phosphate_HO4P + 2 ADP C10H12N5O10P2_C10H12N5O10P2 + 2 Oxidized ferredoxin_R + Chlorophyllide a_C35H33MgN4O5 in the 4. Protochlorophyllide+ATPC10H12N5O13P3+H2OH2O+Reducedferredoxin=>Oxidizedferredoxin+Chlorophyllidea+Phosphate+ADPC10H12N5O10P2, encoded by SYNPCC7942_RS07260. Closed in the default model.
- Phytyl diphosphate_C20H39O7P2 + H+_H + Chlorophyllide a_C35H33MgN4O5 => Diphosphate_HO7P2 + Chlorophyll a_C55H72MgN4O5 in the 4. H++Chlorophyllidea+Phytyldiphosphate=>Diphosphate+Chlorophylla (EC 2.5.1.62), encoded by SYNPCC7942_RS10565.
- Nicotinamide adenine dinucleotide phosphate - reduced_C21H26N7O17P3 + O2 O2_O2 + Magnesium protoporphyrin IX monomethyl ester_C35H33MgN4O4 + H+_H => H2O H2O_H2O + 13(1)-Hydroxy-magnesium-protoporphyrin IX 13-monomethyl ester_C35H33MgN4O5 + Nicotinamide adenine dinucleotide phosphate_C21H25N7O17P3 in the 4. MagnesiumprotoporphyrinIXmonomethylester+H++Nicotinamideadeninedinucleotidephosphate-reduced+O2O2=>Nicotinamideadeninedinucleotidephosphate+H2OH2O+13(1)-Hydroxy-magnesium-protoporphyrinIX13-monomethylester (EC 1.14.13.81), encoded by SYNPCC7942_RS09670.
- 13(1)-Hydroxy-magnesium-protoporphyrin IX 13-monomethyl ester_C35H33MgN4O5 + Nicotinamide adenine dinucleotide phosphate - reduced_C21H26N7O17P3 + O2 O2_O2 + H+_H => 2 H2O H2O_H2O + Nicotinamide adenine dinucleotide phosphate_C21H25N7O17P3 + 13(1)-Oxo-magnesium-protoporphyrin IX 13-monomethyl ester_C35H31MgN4O5 in the 4. H++Nicotinamideadeninedinucleotidephosphate-reduced+O2O2+13(1)-Hydroxy-magnesium-protoporphyrinIX13-monomethylester=>Nicotinamideadeninedinucleotidephosphate+H2OH2O+13(1)-Oxo-magnesium-protoporphyrinIX13-monomethylester (EC 1.14.13.81), encoded by SYNPCC7942_RS09670.
- Nicotinamide adenine dinucleotide phosphate_C21H25N7O17P3 + Precorrin 6B_C44H50N4O16 <=> Nicotinamide adenine dinucleotide phosphate - reduced_C21H26N7O17P3 + Precorrin 6A_C44H47N4O16 + 2 H+_H in the 4. Nicotinamideadeninedinucleotidephosphate+Precorrin6B<=>Precorrin6A+H++Nicotinamideadeninedinucleotidephosphate-reduced (EC 1.3.1.54), encoded by SYNPCC7942_RS00110.
- ATP C10H12N5O13P3_C10H12N5O13P3 + Cob(I)yrinate a,c diamide_C45H56CoN6O12 + H+_H => Inorganic triphosphate_HO10P3 + Adenosyl cobyrinate diamide_C55CoH68N11O15 in the 4. Cob(I)yrinatea,cdiamide+H++ATPC10H12N5O13P3=>Inorganictriphosphate+Adenosylcobyrinatediamide (EC 2.5.1.17), encoded by SYNPCC7942_RS04920.
- 6 Reduced ferredoxin_R + 3 O2 O2_O2 + Protoheme C34H30FeN4O4_C34H30FeN4O4 + 8 H+_H => 3 H2O H2O_H2O + Fe2+ mitochondria_Fe + 6 Oxidized ferredoxin_R + Carbon monoxide_CO + Biliverdin cytosol_C33H32N4O6 in the 4. H++O2O2+Reducedferredoxin+ProtohemeC34H30FeN4O4=>Oxidizedferredoxin+Biliverdincytosol+H2OH2O+Carbonmonoxide+Fe2+mitochondria, encoded by SYNPCC7942_RS09425.
- Nicotinamide adenine dinucleotide phosphate - reduced_C21H26N7O17P3 + Excited protochlorophyllide_C35H31MgN4O5 + H+_H => Nicotinamide adenine dinucleotide phosphate_C21H25N7O17P3 + Chlorophyllide a_C35H33MgN4O5 in the 4. H++Excitedprotochlorophyllide+Nicotinamideadeninedinucleotidephosphate-reduced=>Nicotinamideadeninedinucleotidephosphate+Chlorophyllidea, encoded by SYNPCC7942_RS12700.
- S-Adenosyl-L-methionine_C15H23N6O5S + Magnesium protoporphyrin_C34H30MgN4O4 => Magnesium protoporphyrin IX monomethyl ester_C35H33MgN4O4 + S-Adenosyl-L-homocysteine_C14H20N6O5S in the 4. S-Adenosyl-L-methionine+Magnesiumprotoporphyrin=>MagnesiumprotoporphyrinIXmonomethylester+S-Adenosyl-L-homocysteine (EC 2.1.1.11), encoded by SYNPCC7942_RS02245.
- H2O H2O_H2O + Pheophytin a_C55H74N4O5 => Pheophorbide a_C35H35N4O5 + H+_H + Phytol_C20H40O in the 4. H2OH2O+Pheophytina=>H++Pheophorbidea+Phytol, encoded by SYNPCC7942_RS12855.
- ATP C10H12N5O13P3_C10H12N5O13P3 + CTP C9H12N3O14P3_C9H12N3O14P3 + Phytol_C20H40O => CDP C9H12N3O11P2_C9H12N3O11P2 + ADP C10H12N5O10P2_C10H12N5O10P2 + Phytyl diphosphate_C20H39O7P2 + H+_H in the 4. CTPC9H12N3O14P3+ATPC10H12N5O13P3+Phytol=>H++Phytyldiphosphate+ADPC10H12N5O10P2+CDPC9H12N3O11P2, encoded by SYNPCC7942_RS05350.
- Precorrin 4_C44H44N4O17 + S-Adenosyl-L-methionine_C15H23N6O5S => Precorrin 5_C45H46N4O17 + S-Adenosyl-L-homocysteine_C14H20N6O5S + H+_H in the 4. S-Adenosyl-L-methionine+Precorrin4=>H++Precorrin5+S-Adenosyl-L-homocysteine (EC 2.1.1.133), encoded by SYNPCC7942_RS06300.
- S-Adenosyl-L-methionine_C15H23N6O5S + Dihydrosirohydrochlorin_C42H41N4O16 => Precorrin 3 A_C43H43N4O16 + S-Adenosyl-L-homocysteine_C14H20N6O5S + H+_H in the 4. S-Adenosyl-L-methionine+Dihydrosirohydrochlorin=>H++Precorrin3A+S-Adenosyl-L-homocysteine (EC 2.1.1.130), encoded by SYNPCC7942_RS09400.
- 2 S-Adenosyl-L-methionine_C15H23N6O5S + Precorrin 6B_C44H50N4O16 => CO2 CO2_CO2 + Precorrin 8_C45H53N4O14 + 2 S-Adenosyl-L-homocysteine_C14H20N6O5S + 3 H+_H in the 4. S-Adenosyl-L-methionine+Precorrin6B=>H++Precorrin8+CO2CO2+S-Adenosyl-L-homocysteine (EC 2.1.1.132), encoded by SYNPCC7942_RS09385.